A KEGG organism pathway
Organism: Streptococcus pneumoniae TCH8431/19A (serotype 19A) (Prokaryotes > Bacteria > Bacilli > Streptococcus)
Derived from the reference map by orthology, which does not show that the pathway is active here.
Only part of this genome's gene assignments is listed here.

## Genes
  HMPREF0837_r10012: 16S ribosomal RNA [K01977]
  HMPREF0837_r10001: 5S ribosomal RNA [K01985]
  rplA (HMPREF0837_10921): large subunit ribosomal protein L1 [K02863]
  rplJ (HMPREF0837_11195): large subunit ribosomal protein L10 [K02864]
  rplK (HMPREF0837_10920): large subunit ribosomal protein L11 [K02867]
  rplM (HMPREF0837_10610): large subunit ribosomal protein L13 [K02871]
  rplN (HMPREF0837_10531): large subunit ribosomal protein L14 [K02874]
  rplO (HMPREF0837_10540): large subunit ribosomal protein L15 [K02876]
  rplP (HMPREF0837_10528): large subunit ribosomal protein L16 [K02878]
  rplQ (HMPREF0837_10548): large subunit ribosomal protein L17 [K02879]
  rplR (HMPREF0837_10537): large subunit ribosomal protein L18 [K02881]
  rplS (HMPREF0837_11207): large subunit ribosomal protein L19 [K02884]
  rplT (HMPREF0837_11527): large subunit ribosomal protein L20 [K02887]
  rplU (HMPREF0837_11377): large subunit ribosomal protein L21 [K02888]
  rplV (HMPREF0837_10526): large subunit ribosomal protein L22 [K02890]
  rplW (HMPREF0837_10523): large subunit ribosomal protein L23 [K02892]
  rplX (HMPREF0837_10532): large subunit ribosomal protein L24 [K02895]
  rpmA (HMPREF0837_11375): large subunit ribosomal protein L27 [K02899]
  rpmB (HMPREF0837_10734): large subunit ribosomal protein L28 [K02902]
  rpmC (HMPREF0837_10529): large subunit ribosomal protein L29 [K02904]
  rplC (HMPREF0837_10521): large subunit ribosomal protein L3 [K02906]
  rpmD (HMPREF0837_10539): large subunit ribosomal protein L30 [K02907]
  rpmE (HMPREF0837_11201): large subunit ribosomal protein L31 [K02909]
  rpmF (HMPREF0837_10136): large subunit ribosomal protein L32 [K02911]
  rpmH (HMPREF0837_12262): large subunit ribosomal protein L34 [K02914]
  rpmI (HMPREF0837_11528): large subunit ribosomal protein L35 [K02916]
  rpmJ (HMPREF0837_10544): large subunit ribosomal protein L36 [K02919]
  rplD (HMPREF0837_10522): large subunit ribosomal protein L4 [K02926]
  rplE (HMPREF0837_10533): large subunit ribosomal protein L5 [K02931]
  rplF (HMPREF0837_10536): large subunit ribosomal protein L6 [K02933]
  rplL (HMPREF0837_11196): large subunit ribosomal protein L7/L12 [K02935]
  rplI (HMPREF0837_10217): large subunit ribosomal protein L9 [K02939]
  rpsA (HMPREF0837_11629): small subunit ribosomal protein S1 [K02945]
  rpsJ (HMPREF0837_10520): small subunit ribosomal protein S10 [K02946]
  rpsK (HMPREF0837_10546): small subunit ribosomal protein S11 [K02948]
  rpsL (HMPREF0837_10586): small subunit ribosomal protein S12 [K02950]
  rpsM (HMPREF0837_10545): small subunit ribosomal protein S13 [K02952]
  rpsN (HMPREF0837_10534): small subunit ribosomal protein S14 [K02954]
  rpsO (HMPREF0837_11864): small subunit ribosomal protein S15 [K02956]
  rpsP (HMPREF0837_11056): small subunit ribosomal protein S16 [K02959]
  rpsQ (HMPREF0837_10530): small subunit ribosomal protein S17 [K02961]
  rpsR (HMPREF0837_11773): small subunit ribosomal protein S18 [K02963]
  rpsS (HMPREF0837_10525): small subunit ribosomal protein S19 [K02965]
  rpsB (HMPREF0837_10229): small subunit ribosomal protein S2 [K02967]
  rpsT (HMPREF0837_11655): small subunit ribosomal protein S20 [K02968]
  rpsU (HMPREF0837_11133): small subunit ribosomal protein S21 [K02970]
  rpsC (HMPREF0837_10527): small subunit ribosomal protein S3 [K02982]
  rpsD (HMPREF0837_10371): small subunit ribosomal protein S4 [K02986]
  rpsE (HMPREF0837_10538): small subunit ribosomal protein S5 [K02988]
  rpsF (HMPREF0837_11775): small subunit ribosomal protein S6 [K02990]
  rpsG (HMPREF0837_10587): small subunit ribosomal protein S7 [K02992]
  rpsH (HMPREF0837_10535): small subunit ribosomal protein S8 [K02994]
  rpsI (HMPREF0837_10611): small subunit ribosomal protein S9 [K02996]

This pathway is Ribosome - Streptococcus pneumoniae TCH8431/19A (serotype 19A).
KEGG pathway snc03010
Class: Genetic Information Processing > Translation
